One subsystem of Path2Models BMID000000141887, a genome-scale metabolic model of Frankia alni (strain ACN14a): 26 reactions and 58 genes.
The model assigns no subsystems; reactions are grouped by the KEGG pathway of their KEGG reaction, so a group may be only a fragment of its pathway. Arrows are two-way because the pipeline did not curate directions.

reaction | equation | compartment | EC | gene rule | PMID
L-Phenylalanine:2-oxoglutarate aminotransferase | 2-oxoglutarate + L-phenylalanine <=> keto-phenylpyruvate + L-glutamate | intracellular | 2.6.1.1, 2.6.1.24, 2.6.1.42, 2.6.1.5, 2.6.1.57, 2.6.1.58, 2.6.1.60, 2.6.1.7, 2.6.1.9 | FRAAL5003 or MetaCyc_GJ82_1046_MONOMER | -
D-phenylalanine:acceptor oxidoreductase (deaminating) | H2O + D-phenylalanine zwitterion + an oxidized electron acceptor <=> NH4(+) + keto-phenylpyruvate + AH2 | intracellular | 1.4.99.1 | FRAAL5656 | -
2-phenylacetamide amidohydrolase | H(+) + H2O + 2-phenylacetamide <=> H(+) + NH4(+) + phenylacetate | intracellular | 3.5.1.4 | FRAAL0331 or FRAAL0363 or FRAAL3665 | -
L-phenylalanine:NAD+ oxidoreductase (deaminating) | H2O + NAD(+) + L-phenylalanine <=> H(+) + NADH(2-) + NH4(+) + keto-phenylpyruvate | intracellular | 1.4.1.20, 1.4.1.9 | FRAAL5003 | -
(2E)-3-(3-hydroxyphenyl)prop-2-enoate,NADH:oxygen oxidoreductase (2-hydroxylating) | H(+) + NADH(2-) + 3-coumarate + dioxygen <=> 2,3-dihydroxy-trans-cinnamate + H2O + NAD(+) | intracellular | 1.14.13.127 | FRAAL2565 or FRAAL3395 | -
Phenylethylalcohol:NAD+ oxidoreductase | H(+) + NADH(2-) + phenylacetaldehyde <=> 2-phenylethanol + NAD(+) | intracellular | 1.1.1.1, 1.1.1.90 | FRAAL4756 or MetaCyc_GJ82_6275_MONOMER or MetaCyc_GJ82_194_MONOMER or MetaCyc_GJ82_598_MONOMER or MetaCyc_GJ82_1609_MONOMER or MetaCyc_GJ82_3077_MONOMER or MetaCyc_GJ82_3329_MONOMER or MetaCyc_GJ82_5192_MONOMER or MetaCyc_GJ82_5881_MONOMER | -
trans-cinnamate,NADH:oxygen oxidoreductase (2,3-hydroxylating) | H(+) + NADH(2-) + dioxygen + (2E)-3-phenylprop-2-enoate <=> (2E)-3-(cis-5,6-dihydroxycyclohexa-1,3-dien-1-yl)prop-2-enoate + NAD(+) | intracellular | 1.14.12.19 | FRAAL3171 or FRAAL4010 or FRAAL4561 | -
3-(3-hydroxyphenyl)propanoate,NADH:oxygen oxidoreductase (2-hydroxylating) | H2O + NAD(+) + 3-(2,3-dihydroxyphenyl)propanoate <=> H(+) + NADH(2-) + 3-(3-hydroxyphenyl)propanoate + dioxygen | intracellular | 1.14.13.127 | FRAAL2565 or FRAAL3395 | -
3-phenylpropanoate,NADH:oxygen oxidoreductase (2,3-hydroxylating) | H(+) + NADH(2-) + 3-phenylpropionate + dioxygen <=> 3-(cis-5,6-dihydroxycyclohexa-1,3-dienyl)propanoate + NAD(+) | intracellular | 1.14.12.19 | FRAAL3171 or FRAAL4010 or FRAAL4561 | -
(S)-3-hydroxyacyl-CoA:NAD+ oxidoreductase | H(+) + NADH(2-) + 3-oxoadipyl-CoA(5-) <=> 3-hydroxyadipyl-CoA + NAD(+) | intracellular | 1.1.1.157, 1.1.1.35 | FRAAL1983 or FRAAL2096 or MetaCyc_GJ82_3040_MONOMER or MetaCyc_GJ82_3917_MONOMER or MetaCyc_GJ82_5818_MONOMER or MetaCyc_GJ82_2788_MONOMER or MetaCyc_GJ82_3069_MONOMER or MetaCyc_GJ82_3468_MONOMER or MetaCyc_GJ82_5459_MONOMER | -
(3S)-3-hydroxyacyl-CoA hydro-lyase | H2O + 2,3-didehydroadipoyl-CoA <=> 3-hydroxyadipyl-CoA | intracellular | 4.2.1.17 | FRAAL2805 or FRAAL3484 or FRAAL3491 or FRAAL3799 or FRAAL4766 or FRAAL4771 or FRAAL4772 or FRAAL2096 | -
acetaldehyde:NAD+ oxidoreductase (CoA-acetylating) | H(+) + NADH(2-) + acetyl-CoA(4-) <=> CoA + acetaldehyde + NAD(+) | intracellular | 1.2.1.10 | MetaCyc_GJ82_1363_MONOMER or MetaCyc_GJ82_1716_MONOMER or MetaCyc_GJ82_3364_MONOMER or MetaCyc_GJ82_4054_MONOMER or MetaCyc_GJ82_4135_MONOMER or MetaCyc_GJ82_4217_MONOMER or MetaCyc_GJ82_5191_MONOMER | -
4-hydroxy-2-oxopentanoate pyruvate-lyase (acetaldehyde-forming) | pyruvate + acetaldehyde <=> 4-hydroxy-2-oxopentanoate | intracellular | 4.1.3.39 | FRAAL4663 | -
L-Phenylalanine:oxygen oxidoreductase (deaminating) | H2O + dioxygen + L-phenylalanine <=> NH4(+) + keto-phenylpyruvate + hydrogen peroxide | intracellular | 1.4.3.2 | FRAAL5003 | -
L-phenylalanine:pyruvate aminotransferase | pyruvate + L-phenylalanine <=> keto-phenylpyruvate + L-alanine zwitterion | intracellular | 2.6.1.58 | FRAAL5003 | -
phenylacetyl-CoA:oxygen oxidoreductase (1,2-epoxidizing) | H2O + 2-(1,2-epoxy-1,2-dihydrophenyl)acetyl-CoA + NADP(+) <=> H(+) + dioxygen + phenylacetyl-CoA(4-) + NADPH | intracellular | 1.14.13.149 | - | -
Phenylacetate:CoA ligase | diphosphate(3-) + AMP + phenylacetyl-CoA(4-) <=> CoA + ATP + phenylacetate | intracellular | 6.2.1.-, 6.2.1.30 | FRAAL3108 or MetaCyc_GJ82_3063_MONOMER | -
N-Benzoylglycine amidohydrolase | benzoate + glycine <=> N-benzoylglycine + H2O | intracellular | 3.5.1.32 | FRAAL4820 | -
S-Adenosyl-L-methionine:caffeoyl-CoA 3-O-methyltransferase | H(+) + S-adenosyl-L-homocysteine + feruloyl-CoA <=> S-adenosyl-L-methionine + caffeoyl-CoA | intracellular | 2.1.1.104 | FRAAL5009 or MetaCyc_GJ82_4936_MONOMER | -
2-(1,2-epoxy-1,2-dihydrophenyl)acetyl-CoA isomerase | oxepin-CoA <=> 2-(1,2-epoxy-1,2-dihydrophenyl)acetyl-CoA | intracellular | 5.3.3.18 | FRAAL0396 or FRAAL3424 or MetaCyc_GJ82_390_MONOMER | -
Succinyl-CoA:acetyl-CoA C-acyltransferase | CoA + 3-oxoadipyl-CoA(5-) <=> acetyl-CoA(4-) + succinyl-CoA(5-) | intracellular | 2.3.1.-, 2.3.1.16, 2.3.1.174 | FRAAL2097 or FRAAL4934 or FRAAL5482 | -
R09839 | CoA + 3-oxo-5,6-dehydrosuberyl-CoA <=> acetyl-CoA(4-) + 2,3-didehydroadipoyl-CoA | intracellular | - | FRAAL0396 or FRAAL3424 | -
2-oxepin-2(3H)-ylideneacetyl-CoA hydrolyase | H2O + oxepin-CoA <=> 3-oxo-5,6-dehydrosuberyl-CoA semialdehyde | intracellular | 3.7.1.16 | - | -
3-oxo-5,6-dehydrosuberyl-CoA semialdehyde:NADP+ oxidoreductase | H2O + 3-oxo-5,6-dehydrosuberyl-CoA semialdehyde + NADP(+) <=> 2 H(+) + 3-oxo-5,6-dehydrosuberyl-CoA + NADPH | intracellular | 1.17.1.7 | - | -
L-Phenylalanine racemase (ATP-hydrolysing) | H2O + ATP + L-phenylalanine <=> H(+) + diphosphate(3-) + AMP + D-phenylalanine zwitterion | intracellular | 5.1.1.11 | MetaCyc_GJ82_184_MONOMER or MetaCyc_GJ82_2502_MONOMER | -
4-Coumarate:CoA ligase (AMP-forming) | diphosphate(3-) + AMP + 4-coumaroyl-CoA <=> CoA + ATP + trans-4-coumarate | intracellular | 6.2.1.12 | MetaCyc_GJ82_3436_MONOMER | -

Genes: FRAAL4663, FRAAL3108, MetaCyc_GJ82_3063_MONOMER, FRAAL2565, FRAAL3395, FRAAL5003, MetaCyc_GJ82_1046_MONOMER, FRAAL5656, FRAAL4756, MetaCyc_GJ82_6275_MONOMER, MetaCyc_GJ82_194_MONOMER, MetaCyc_GJ82_598_MONOMER, MetaCyc_GJ82_1609_MONOMER, MetaCyc_GJ82_3077_MONOMER, MetaCyc_GJ82_3329_MONOMER, MetaCyc_GJ82_5192_MONOMER, MetaCyc_GJ82_5881_MONOMER, FRAAL0331, FRAAL0363, FRAAL3665, FRAAL3171, FRAAL4010, FRAAL4561, FRAAL4820, FRAAL5009, MetaCyc_GJ82_4936_MONOMER, FRAAL0396, FRAAL3424, MetaCyc_GJ82_390_MONOMER, FRAAL2805, FRAAL3484, FRAAL3491, FRAAL3799, FRAAL4766, FRAAL4771, FRAAL4772, FRAAL2096, FRAAL1983, MetaCyc_GJ82_3040_MONOMER, MetaCyc_GJ82_3917_MONOMER, MetaCyc_GJ82_5818_MONOMER, MetaCyc_GJ82_2788_MONOMER, MetaCyc_GJ82_3069_MONOMER, MetaCyc_GJ82_3468_MONOMER, MetaCyc_GJ82_5459_MONOMER, FRAAL2097, FRAAL4934, FRAAL5482, MetaCyc_GJ82_1363_MONOMER, MetaCyc_GJ82_1716_MONOMER, MetaCyc_GJ82_3364_MONOMER, MetaCyc_GJ82_4054_MONOMER, MetaCyc_GJ82_4135_MONOMER, MetaCyc_GJ82_4217_MONOMER, MetaCyc_GJ82_5191_MONOMER, MetaCyc_GJ82_184_MONOMER, MetaCyc_GJ82_2502_MONOMER, MetaCyc_GJ82_3436_MONOMER

Subsystem: Phenylalanine metabolism